One subsystem of blankName (saracardoso/Metabolic_Models), a genome-scale metabolic model of Homo sapiens: 37 reactions and 46 genes.

1. MAR04239, EC 1.2.4.2
   2-oxoadipate + CoA + NAD+ -> CO2 + glutaryl-CoA + NADH  (mitochondria)
   Genes: DLD and OGDH and DLST
   Evidence: PMID 10676873

2. Acyl Coenzyme A Dehydrogenase for Glutaryl Coenzyme A, Forming Trans-Delta-2-Glutaryl Coenzyme A
   FAD + glutaryl-CoA -> FADH2 + Trans-Delta-2-Glutaryl Coenzyme A  (mitochondria)
   Evidence: PMID 16573641, 18348873, 16111821

3. Acyl Coenzyme A Dehydrogenase for Glutaryl Coenzyme A, Forming 3-Hydroxy-Glutaryl Coenzyme A
   H2O + Trans-Delta-2-Glutaryl Coenzyme A -> 3-Hydroxy-Glutaryl Coenzyme A  (mitochondria)
   Evidence: PMID 16573641, 18348873, 16111821

4. Formation of 3-Hydroxy-Glutarate
   H2O + 3-Hydroxy-Glutaryl Coenzyme A -> CoA + H+ + 3-Hydroxy-Glutarate  (mitochondria)
   Evidence: PMID 16573641, 18348873, 16111821

5. Formation of Glutaconyl Coenzyme A
   FAD + glutaryl-CoA -> FADH2 + Glutaconyl Coenzyme A  (mitochondria)
   Evidence: PMID 16573641, 18348873, 16111821, 15922108 Closed in the default model.

6. Formation of Glutaconic Acid
   H2O + Glutaconyl Coenzyme A -> CoA + H+ + Glutaconate  (mitochondria)
   Evidence: PMID 16573641, 18348873, 16111821, 15922108 Closed in the default model.

7. MAR04596, EC 2.6.1.39
   2-oxoadipate + glutamate <-> AKG + L-2-aminoadipate  (cytosol)
   Genes: AADAT
   Evidence: PMID 8087205

8. MAR06979, EC 1.14.11.8
   AKG + N6,N6,N6-trimethyl-L-lysine + O2 -> 3-hydroxy-N6,N6,N6-trimethyl-L-lysine + CO2 + succinate  (cytosol)
   Genes: TMLHE

9. MAR06980, EC 2.1.2.1
   3-hydroxy-N6,N6,N6-trimethyl-L-lysine + H+ -> 4-trimethylammoniobutanal + glycine  (cytosol)
   Genes: SHMT2

10. MAR06981, EC 1.2.1.47
   4-trimethylammoniobutanal + H2O + NAD+ -> gamma-butyrobetaine + 2 H+ + NADH  (cytosol)
   Genes: ALDH9A1

11. MAR06982, EC 1.4.11.1
   AKG + gamma-butyrobetaine + O2 -> CO2 + L-carnitine + succinate  (cytosol)
   Genes: BBOX1 Closed in the default model.

12. MAR04599, EC 1.2.4.2
   2-oxoadipate + H+ + lipoamide -> CO2 + S-glutaryldihydrolipoamide  (mitochondria)
   Genes: OGDH or DHTKD1 or OGDHL
   Evidence: PMID 10676873

13. MAR06415, EC 2.3.1.61
   CoA + S-glutaryldihydrolipoamide -> dihydrolipoamide + glutaryl-CoA  (mitochondria)
   Genes: DLST
   Evidence: PMID 9620315

14. MAR04740, EC 1.14.17.1
   1-piperideine-6-carboxylate + H+ + H2O -> 2-aminoadipate 6-semialdehyde  (cytosol)
   Evidence: PMID 3443096, 3443096, 7759508, 7759508, 9763470, 3443096, 7759508, 3443096, 9763470, 7759508, 3443096, 9763470, 7759508, 9763470, 3443096, 9763470, 7759508, 3443096, 3443096, 9763470, 7759508, 9763470, 7759508, 3443096, 9763470, 7759508, 3443096, 9763470, 7759508, 9763470 Closed in the default model.

15. MAR04737, EC 1.2.1.31
   2-aminoadipate 6-semialdehyde + H2O + NAD+ -> 2 H+ + L-2-aminoadipate + NADH  (cytosol)
   Genes: ALDH7A1
   Evidence: PMID 2160277

16. MAR08017
   H2O + lysine + O2 -> 6-amino-2-oxohexanoate + H+ + H2O2 + NH3  (peroxisome)

17. MAR08018
   6-amino-2-oxohexanoate -> delta1-piperideine-2-carboxylate + H2O  (peroxisome)

18. MAR08019
   delta1-piperideine-2-carboxylate + H+ + NADH -> L-pipecolate + NAD+  (peroxisome)

19. MAR08021, EC 1.5.3.1, 1.5.3.7
   L-pipecolate + O2 -> 1-piperideine-6-carboxylate + H+ + H2O2  (peroxisome)
   Genes: PIPOX Closed in the default model.

20. MAR08025, EC 2.1.1.43
   [protein]-L-lysine + SAM -> H+ + histone-N6-methyl-L-lysine + SAH  (nucleus)
   Genes: (KMT2C and KMT2B) or (KMT2C and KMT2D) or KMT2E or SETD1A or SUV39H1 or DOT1L or EZH2 or EZH1 or NSD2 or KMT5B or ASH1L or KMT2A or KMT5C or SETDB2 or SETD1B or SETDB1 or SETD7 or NSD3 or SUV39H2 or NSD1 or SETMAR or EHMT1 or SETD2 or KMT5A or EHMT2

21. MAR08026, EC 2.1.1.43
   histone-N6-methyl-L-lysine + SAM -> [protein]-N6,N6-dimethyl-L-lysine + H+ + SAH  (nucleus)
   Genes: (KMT2C and KMT2B) or (KMT2C and KMT2D) or KMT2E or SETD1A or SUV39H1 or DOT1L or EZH2 or EZH1 or NSD2 or KMT5B or ASH1L or KMT2A or KMT5C or SETDB2 or SETD1B or SETDB1 or SETD7 or NSD3 or SUV39H2 or NSD1 or SETMAR or EHMT1 or SETD2 or KMT5A or EHMT2

22. MAR08027, EC 2.1.1.43
   [protein]-N6,N6-dimethyl-L-lysine + SAM -> [protein]-N6,N6,N6-trimethyl-L-lysine + H+ + SAH  (nucleus)
   Genes: (KMT2C and KMT2B) or (KMT2C and KMT2D) or KMT2E or SETD1A or SUV39H1 or DOT1L or EZH2 or EZH1 or NSD2 or KMT5B or ASH1L or KMT2A or KMT5C or SETDB2 or SETD1B or SETDB1 or SETD7 or NSD3 or SUV39H2 or NSD1 or SETMAR or EHMT1 or SETD2 or KMT5A or EHMT2

23. MAR08029, EC 3.4.21.89, 3.4.-.-
   [protein]-N6,N6,N6-trimethyl-L-lysine + H2O -> H+ + N6,N6,N6-trimethyl-L-lysine + [protein]  (endoplasmic reticulum)
   Genes: SPCS1 and SPCS2 and SPCS3 and SEC11A and SEC11C

24. Hydroxylation of 2-Oxoadipate, EC 1.1.1.172
   2-oxoadipate + H+ + NADH <-> NAD+ + 2-Hydroxyadipic Acid  (cytosol)
   Evidence: PMID 21962087

25. Hydrolysis of Acetyl-Lysine, EC 3.5.1.17
   H2O + Acetyl-L-Lysine -> acetate + lysine  (cytosol)
   Evidence: PMID 21962087 Closed in the default model.

26. MAR06974
   [protein] + lysine -> [protein]-L-lysine + H2O  (cytosol)

27. MAR06975, EC 2.1.1.43
   [protein]-L-lysine + SAM -> [protein]-N6-methyl-L-lysine + H+ + SAH  (cytosol)
   Genes: (KMT2C and KMT2B) or (KMT2C and KMT2D) or KMT2E or SETD1A or SUV39H1 or DOT1L or NSD2 or KMT5B or ASH1L or KMT2A or KMT5C or SETDB2 or SETD1B or SETDB1 or SETD7 or NSD3 or SUV39H2 or NSD1 or SETMAR or EHMT1 or SETD2 or KMT5A or SMYD3 or EHMT2

28. MAR06976, EC 2.1.1.43
   [protein]-N6-methyl-L-lysine + SAM -> [protein]-N6,N6-dimethyl-L-lysine + H+ + SAH  (cytosol)
   Genes: (KMT2C and KMT2B) or (KMT2C and KMT2D) or KMT2E or SETD1A or SUV39H1 or DOT1L or NSD2 or KMT5B or ASH1L or KMT2A or KMT5C or SETDB2 or SETD1B or SETDB1 or SETD7 or NSD3 or SUV39H2 or NSD1 or SETMAR or EHMT1 or SETD2 or KMT5A or SMYD3 or EHMT2

29. MAR06977, EC 2.1.1.43
   [protein]-N6,N6-dimethyl-L-lysine + SAM -> [protein]-N6,N6,N6-trimethyl-L-lysine + H+ + SAH  (cytosol)
   Genes: (KMT2C and KMT2B) or (KMT2C and KMT2D) or KMT2E or SETD1A or SUV39H1 or DOT1L or NSD2 or KMT5B or ASH1L or KMT2A or KMT5C or SETDB2 or SETD1B or SETDB1 or SETD7 or NSD3 or SUV39H2 or NSD1 or SETMAR or EHMT1 or SETD2 or KMT5A or SMYD3 or EHMT2

30. MAR06978, EC 3.4.21.89, 3.4.-.-
   [protein]-N6,N6,N6-trimethyl-L-lysine + H2O -> [protein] + H+ + N6,N6,N6-trimethyl-L-lysine  (cytosol)
   Genes: SPCS1 and SPCS2 and SPCS3 and SEC11A and SEC11C

31. Formation of Homocitrulline, EC 2.1.3.8
   carbamoyl-phosphate + lysine <-> H+ + Pi + Homocitrulline  (cytosol)
   Evidence: PMID 21962087

32. Acetylation of Lysine
   acetyl-CoA + lysine -> CoA + H+ + Acetyl-L-Lysine  (mitochondria)
   Evidence: PMID 21962087 Closed in the default model.

33. MAR04288, EC 1.5.1.8
   AKG + H+ + lysine + NADPH -> H2O + NADP+ + saccharopine  (mitochondria)
   Genes: AASS Closed in the default model.

34. MAR04667, EC 1.5.1.9
   H2O + NAD+ + saccharopine -> 2-aminoadipate 6-semialdehyde + glutamate + H+ + NADH  (mitochondria)
   Genes: AASS or SCCPDH
   Evidence: PMID 235294, 4774398 Closed in the default model.

35. MAR04739, EC 1.2.1.31
   2-aminoadipate 6-semialdehyde + H2O + NAD+ -> 2 H+ + L-2-aminoadipate + NADH  (mitochondria)
   Genes: ALDH7A1 Closed in the default model.

36. MAR04597, EC 2.6.1.39
   2-oxoadipate + glutamate -> AKG + L-2-aminoadipate  (mitochondria)
   Genes: AADAT
   Evidence: PMID 8087205 Closed in the default model.

37. MAR04668, EC 1.5.1.10
   H2O + NADP+ + saccharopine -> 2-aminoadipate 6-semialdehyde + glutamate + H+ + NADPH  (mitochondria)
   Genes: AASS
   Evidence: PMID 2117549 Closed in the default model.

Genes: DLD, OGDH, DLST, AASS, AADAT, DHTKD1, OGDHL, SCCPDH, ALDH7A1, KMT2C, KMT2B, KMT2D, KMT2E, SETD1A, SUV39H1, DOT1L, NSD2, KMT5B, ASH1L, KMT2A, KMT5C, SETDB2, SETD1B, SETDB1, SETD7, NSD3, SUV39H2, NSD1, SETMAR, EHMT1, SETD2, KMT5A, SMYD3, EHMT2, SPCS1, SPCS2, SPCS3, SEC11A, SEC11C, TMLHE, SHMT2, ALDH9A1, BBOX1, PIPOX, EZH2, EZH1

Subsystem: Lysine metabolism